1033743.3 (emmamglass/ProbioticsAndWomensHealth): Naphthalene degradation
Organism: Paenibacillus senegalensis JC66
5 reactions and 2 genes.
The model file names no subsystems; reactions are grouped by the subsystem or pathway that their identifiers have in BiGG, VMH, KEGG or MetaCyc, so a group may be only a fragment of its pathway.
Identifiers like ppsc:EHS13_30660 are KEGG genes, often of other species, which seem to stand in for this genome's matching genes.

- (2-Naphthyl)methanol + NAD <=> 2-Naphthaldehyde + NADH + H+ in the cytosol. Alcohol:Nad+ Oxidoreductase (EC 1.1.1.1), encoded by ppsc:EHS13_30660.
- 1-Naphthalenemethanol + NAD <=> 1-Naphthaldehyde + NADH + H+ in the cytosol. 1-Hydroxymethylnaphthalene:Nad+ Oxidoreductase (EC 1.1.1.1), encoded by ppsc:EHS13_30660.
- m-Cresotic acid + NADH + O2 + 2 H+ => 4-Methylcatechol + H2O + NAD + CO2 in the cytosol. Salicylate,Nadh:Oxygen Oxidoreductase (1-Hydroxylating,Decarboxylating) (EC 1.14.13.1), encoded by rsu:NHU_01945.
- 3-Methylsalicylate + NADH + O2 + 2 H+ => 3-Methylcatechol + H2O + NAD + CO2 in the cytosol. Salicylate,Nadh:Oxygen Oxidoreductase (1-Hydroxylating,Decarboxylating) (EC 1.14.13.1), encoded by rsu:NHU_01945.
- 4-Hydroxymethylsalicylate + NADH + O2 + 2 H+ => 4-Hydroxymethylcatechol + H2O + NAD + CO2 in the cytosol. Salicylate,Nadh:Oxygen Oxidoreductase (1-Hydroxylating,Decarboxylating) (EC 1.14.13.1), encoded by rsu:NHU_01945.

Genes: ppsc:EHS13_30660, rsu:NHU_01945